Cardiolipin Biosynthesis CL(12:0/16:1(9Z)/20:1(11Z)/22:1(11Z)) (SMP0006700, PW007498)

Organism: Saccharomyces cerevisiae
Category: Metabolic

Summary
The biosynthesis of cardiolipin (CL) begins in the endoplasmic reticulum. Glycerone phosphate interacts with an NADPH resulting in the release of NADP and glycerol 3-phosphate. Glycerol 3-phosphate reacts with glycerol-3-phosphate O-acyltransferase resulting in the release of 1-acyl-sn-glycerol 3-phosphate (lysophosphatidic acid or LysoPA). The resulting compound reacts with an acyl-CoA via lysophosphatidate acyltransferase, resulting in the release of a phosphatidic acid (PA or 1,2-diacyl-sn-glycerol 3-phosphate). Phosphatidic acid is transported to the mitochondrial outer membrane. Once in, it gets transported into the mitochondrial inner membrane. The phosphatidic acid reacts with cytidine triphosphate through a phosphatidate cytidyltransferase resulting in the release of a CDP-diacylglycerol (CDP-DG). The resulting compound reacts with a glycerol 3-phosphate through a CDP-diacylglycerol-glycerol-3-phosphate 3-phosphatidyltransferase resulting in the release of cytidine monophosphate and phosphatidylglycerophosphate (PGP). PGP reacts with phosphatidylglycerophosphatase GEP4 resulting in the release of phosphatidylglycerol (PG). PG reacts with a CDP-DG through a cardiolipin synthase resulting in the release of CL and cytidine monophosphate. Cardiolipin remodelling begins with the removal of an acyl chain to form 1-monolysocardiolipin (1-MLCL) via the lipase Cld1p. This is followed by the enzyme Taz1p transferring an acyl chain from a phospholipid (e.g. phosphatidylcholine) to reform cardiolipin.

Reactions
1. Hydrogen Ion + Glycerone phosphate + NADPH => NADP + Glycerol 3-phosphate
2. (2E)-Hexadecenoyl-CoA + Glycerol 3-phosphate => Coenzyme A + 1-palmitoylglycerol 3-phosphate; catalysed by Glycerol-3-phosphate O-acyltransferase (GPT2, SCT1)
3. Palmityl-CoA + 1-palmitoylglycerol 3-phosphate => Coenzyme A + PA(12:0/16:1(9Z)); catalysed by oleoyl-CoA: lysophosphatidate acyltransferase (LOA1, ALE1, TGL4, SLC1, TGL5)
4. Transport: PA(12:0/16:1(9Z)) [Endoplasmic Reticulum] => PA(12:0/16:1(9Z)) [Mitochondrial Outer Membrane]; transporter: ERMES COMPLEX (MMM1, MDM12, MDM10, MDM34)
5. Transport: PA(12:0/16:1(9Z)) [Mitochondrial Outer Membrane] => PA(12:0/16:1(9Z)) [Inner Membrane]; transporter: Ups1/Mdm35p heterodimer (UPS1, MDM35)
6. PA(12:0/16:1(9Z)) + Cytidine triphosphate + Hydrogen Ion => CDP-DG(12:0/16:1(9Z)) + Pyrophosphate; catalysed by Phosphatidate cytidylyltransferase (CDS1, TAM41); EC 2.7.7.41
7. CDP-DG(12:0/16:1(9Z)) + Glycerol 3-phosphate => Cytidine monophosphate + PGP(16:0/16:0) + Hydrogen Ion; catalysed by CDP-diacylglycerol--glycerol-3-phosphate 3-phosphatidyltransferase (PGS1); EC 2.7.8.5
8. Water + PGP(16:0/16:0) => PG(16:0/16:0) + Phosphate; catalysed by Phosphatidylglycerophosphatase GEP4, mitochondrial (GEP4); EC 3.1.3.27
9. PG(16:0/16:0) + CDP-DG(16:0/16:0) => Cytidine monophosphate + Hydrogen Ion + CL(12:0/16:1(9Z)/20:1(11Z)/22:1(11Z)); catalysed by Cardiolipin synthase (CMP-forming) (CRD1); EC 2.7.8.41
10. CL(12:0/16:1(9Z)/20:1(11Z)/22:1(11Z)) => CL(12:0/16:1(9Z)/20:1(11Z)/22:1(11Z)) (the change is not specified)
11. CL(12:0/16:1(9Z)/20:1(11Z)/22:1(11Z)) => 1-MLCL(0:0/16:0/16:0/16:0); catalysed by lipase Cldp1 (CENPK1137D_3078)
12. 1-MLCL(0:0/16:0/16:0/16:0) => 2-MLCL(16:0/16:0/16:0/0:0)
13. 2-MLCL(16:0/16:0/16:0/0:0) => 2-MLCL(16:0/16:0/16:0/0:0) (the change is not specified)
14. 2-MLCL(16:0/16:0/16:0/0:0) => CL(12:0/16:1(9Z)/20:1(11Z)/22:1(11Z)); catalysed by transacylase Taz1p (CENPK1137D_1833)

Proteins
Glycerol-3-phosphate O-acyltransferase 2 (GPT2, P36148); Glycerol-3-phosphate O-acyltransferase 1 (SCT1, P32784); acyl-CoA:lyso-phospholipid acyltransferase (ALE1, Q08548); Probable 1-acyl-sn-glycerol-3-phosphate acyltransferase (SLC1, P33333); Lipase 4 (TGL4, P36165); Lysophosphatidic acid:oleoyl-CoA acyltransferase 1 (LOA1, Q06508); Lipase 5 (TGL5, Q12043); CDP-diacylglycerol--glycerol-3-phosphate 3-phosphatidyltransferase (PGS1, P25578); Phosphatidate cytidylyltransferase, mitochondrial (TAM41, P53230); Phosphatidylglycerophosphatase GEP4, mitochondrial (GEP4, P38812); Protein UPS1, mitochondrial (UPS1, Q05776); Mitochondrial distribution and morphology protein 34 (MDM34, P53083); Phosphatidate cytidylyltransferase (CDS1, P38221); Mitochondrial distribution and morphology protein 35 (MDM35, O60200); Maintenance of mitochondrial morphology protein 1 (MMM1, P41800); Mitochondrial distribution and morphology protein 10 (MDM10, P18409); Mitochondrial distribution and morphology protein 12 (MDM12, Q92328); Cardiolipin synthase (CMP-forming) (CRD1, Q07560); lipase Cldp1 (CENPK1137D_3078, N1P9W4); transacylase Taz1p (CENPK1137D_1833, N1NWI7)

Metabolites
(2E)-Hexadecenoyl-CoA; 1-MLCL(0:0/16:0/16:0/16:0); 1-palmitoylglycerol 3-phosphate; 2-MLCL(16:0/16:0/16:0/0:0); CDP-DG(12:0/16:1(9Z)); CDP-DG(16:0/16:0); CL(12:0/16:1(9Z)/20:1(11Z)/22:1(11Z)); Coenzyme A; Cytidine monophosphate; Cytidine triphosphate; Glycerol 3-phosphate; Glycerone phosphate; Hydrogen Ion; NADP; NADPH; PA(12:0/16:1(9Z)); PG(16:0/16:0); PGP(16:0/16:0); Palmityl-CoA; Phosphate; Pyrophosphate; Water